One subsystem of AGORA2 Micrococcus luteus NCTC 2665, a genome-scale metabolic model of Micrococcus luteus NCTC 2665, version 2.01: 11 reactions and 11 genes.
Reactions are grouped by the subsystem they have in other AGORA2 strains.

1. adenylsuccinate lyase, EC 4.3.2.2
   N6-(1,2-Dicarboxyethyl)-AMP <-> AMP + Fumarate  (cytoplasm)
   Genes: 465515.4.peg.1976
   Rhea 16856; KEGG R01083; MetaNetX MNXR95493

2. adenylosuccinate lyase, EC 4.3.2.2
   (S)-2-[5-Amino-1-(5-phospho-D-ribosyl)imidazole-4-carboxamido]succinate <-> 5-Amino-1-(5-Phospho-D-ribosyl)imidazole-4-carboxamide + Fumarate  (cytoplasm)
   Genes: 465515.4.peg.1976
   MetaNetX MNXR95494

3. Phosphoribosylaminoimidazolecarboxamide Formyltransferase, EC 2.1.2.3
   10-Formyltetrahydrofolate + 5-Amino-1-(5-Phospho-D-ribosyl)imidazole-4-carboxamide <-> 5-Formamido-1-(5-phospho-D-ribosyl)imidazole-4-carboxamide + 5,6,7,8-Tetrahydrofolate  (cytoplasm)
   Genes: 465515.4.421_12.peg
   Rhea 22195; KEGG R04560; MetaNetX MNXR95639

4. IMP Cyclohydrolase, EC 2.1.2.3, 3.5.4.10
   Water + IMP <-> 5-Formamido-1-(5-phospho-D-ribosyl)imidazole-4-carboxamide  (cytoplasm)
   Genes: 465515.4.421_12.peg
   Rhea 18448; KEGG R01127; MetaNetX MNXR100783

5. Glutamine Phosphoribosyldiphosphate Amidotransferase, EC 2.4.2.14
   L-glutamine + Water + 5-Phospho-alpha-D-ribose 1-diphosphate -> L-glutamate + Diphosphate + 5-Phospho-beta-D-ribosylamine  (cytoplasm)
   Genes: 465515.4.1799.peg
   Rhea 14908; KEGG R01072; MetaNetX MNXR100287

6. phosphoribosylglycinamide synthetase, EC 6.3.4.13
   ATP + Glycine + 5-Phospho-beta-D-ribosylamine -> ADP + N1-(5-Phospho-D-ribosyl)glycinamide + proton + hydrogenphosphate  (cytoplasm)
   Genes: 465515.4.1790.peg
   MetaNetX MNXR69784

7. phosphoribosylglycinamide formyltransferase, irreversible, EC 2.1.2.2
   10-Formyltetrahydrofolate + N1-(5-Phospho-D-ribosyl)glycinamide -> N2-Formyl-N1-(5-phospho-D-ribosyl)glycinamide + proton + 5,6,7,8-Tetrahydrofolate  (cytoplasm)
   Genes: 465515.4.419_3.peg
   MetaNetX MNXR2551

8. Phosphoribosylformylglycinamidine Synthase, EC 6.3.5.3
   ATP + N2-Formyl-N1-(5-phospho-D-ribosyl)glycinamide + L-glutamine + Water -> ADP + 2-(Formamido)-N1-(5-phospho-D-ribosyl)acetamidine + L-glutamate + proton + hydrogenphosphate  (cytoplasm)
   Genes: 465515.4.229_5.peg or 465515.4.230_6.peg or 465515.4.231_7.peg
   MetaNetX MNXR103165

9. phosphoribosylaminoimidazole synthase, EC 6.3.3.1
   ATP + 2-(Formamido)-N1-(5-phospho-D-ribosyl)acetamidine -> ADP + 5-amino-1-(5-phospho-D-ribosyl)imidazole + 2 proton + hydrogenphosphate  (cytoplasm)
   Genes: 465515.4.1800_8.peg
   MetaNetX MNXR103157

10. Phosphoribosylaminoimidazole carboxylase, EC 4.1.1.21
   5-amino-1-(5-phospho-D-ribosyl)imidazole + ATP + Bicarbonate -> 5-amino-1-(5-phospho-D-ribosyl)imidazole-4-carboxylate + ADP + proton + hydrogenphosphate  (cytoplasm)
   Genes: 465515.4.494_15.peg
   MetaNetX MNXR79878

11. phosphoribosylaminoimidazolesuccinocarboxamide synthase, EC 6.3.2.6
   5-amino-1-(5-phospho-D-ribosyl)imidazole-4-carboxylate + L-aspartate + ATP -> (S)-2-[5-Amino-1-(5-phospho-D-ribosyl)imidazole-4-carboxamido]succinate + ADP + proton + hydrogenphosphate  (cytoplasm)
   Genes: 465515.4.1789_10.peg
   MetaNetX MNXR103158

Subsystem: Purine synthesis